Valine, leucine and isoleucine degradation in Bifidobacteriaceae bacterium NR016
Subsystem of 2026093.4 (emmamglass/Gardnerella_Pangenome), a genome-scale metabolic model of Bifidobacteriaceae bacterium NR016. It holds 6 reactions and 5 genes.
The model file names no subsystems; reactions are grouped by the subsystem or pathway that their identifiers have in BiGG, VMH, KEGG or MetaCyc, so a group may be only a fragment of its pathway.
Gene identifiers with a prefix, such as gvh:HMPREF9231_0304, appear to be sequence matches in KEGG and can belong to other species.

- 2-Methylacetoacetyl-CoA + CoA <=> Acetyl-CoA + Propionyl-CoA in the cytosol. Acetyl-Coa C-Acyltransferase (EC 2.3.1.16, 2.3.1.9), encoded by mthn:4412656_02929.
- Propionyl-CoA + H2CO3 + ATP => D-methylmalonyl-CoA + ADP + Phosphate + H+ in the cytosol. Propionyl-Coa Carboxylase (EC 6.4.1.3), encoded by gvh:HMPREF9231_0304 or gva:HMPREF0424_1199.
- 2-Oxoglutarate + L-Valine <=> L-Glutamate + 3-Methyl-2-oxobutanoate in the cytosol. Valine Transaminase (EC 2.6.1.42, 2.6.1.6), encoded by gva:HMPREF0424_0858.
- L-Isoleucine + 2-Oxoglutarate <=> 3MOP + L-Glutamate in the cytosol. Isoleucine Transaminase (EC 2.6.1.42), encoded by gva:HMPREF0424_0858.
- 2-Oxoglutarate + L-Leucine <=> 4MOP + L-Glutamate in the cytosol. BRANCHED-CHAINAMINOTRANSFERLEU-RXN (EC 2.6.1.42, 2.6.1.6, 2.6.1.67), encoded by gva:HMPREF0424_0858.
- (2R)-3-hydroxy-2-methylpropanoate + NAD <=> (2S)-2-methyl-3-oxopropanoate + NADH + H+ in the cytosol. 3-Hydroxy-2-methylpropanoate:NAD+ oxidoreductase (EC 1.1.1.31, 1.1.1.35), encoded by caba:SBC2_17270.

Genes: gvh:HMPREF9231_0304, gva:HMPREF0424_1199, mthn:4412656_02929, gva:HMPREF0424_0858, caba:SBC2_17270